AGORA2 Acinetobacter baumannii MDR TJ: Alanine and aspartate metabolism
Organism: Acinetobacter baumannii MDR TJ
11 reactions and 20 genes.

1. D-alanine--D-alanine ligase (EC 6.3.2.4) (ALAALA)
   2 D-alanine + ATP → ADP + D-Alanyl-D-alanine + proton + hydrogenphosphate  (cytosol)
   MetaNetX MNXR614

2. Alanine Racemase (ALAR), EC 5.1.1.1
   L-alanine ⇌ D-alanine  (cytosol)
   Genes: 889738.3.125.peg or 889738.3.1576.peg
   Rhea 20252; KEGG R00401; MetaNetX MNXR95693

3. D-Amino acid dehydrogenase (DAAD), EC 1.4.99.1
   D-alanine + Flavin adenine dinucleotide oxidized + Water → Flavin adenine dinucleotide reduced + Ammonium + Pyruvate  (cytosol)
   Genes: ABTJ_RS18350 or ABTJ_RS07885
   MetaNetX MNXR82105

4. ala-L[c]:3-oxopropanoate aminotransferase (L_ALAOPAT), EC 2.6.1.18
   2-methyl-3-oxopropanoate + L-alanine ⇌ (S)-3-aminoisobutyric acid + Pyruvate  (cytosol)
   Genes: ABTJ_RS06305
   MetaNetX MNXR6030

5. Argininosuccinate Lyase (ARGSL), EC 4.3.2.1
   N(omega)-(L-Arginino)succinate ⇌ L-arginine + Fumarate  (cytosol)
   Genes: 889738.3.1290_25.peg or 889738.3.3686_26.peg
   Rhea 24023; KEGG R01086; MetaNetX MNXR95948

6. Argininosuccinate Synthase (ARGSS), EC 6.3.4.5
   L-aspartate + ATP + L-citrulline → AMP + N(omega)-(L-Arginino)succinate + proton + Diphosphate  (cytosol)
   Genes: 889738.3.2818_23.peg
   Rhea 10935; KEGG R01954; MetaNetX MNXR95949

7. Asparagine Synthase (Glutamine-Hydrolysing) (ASNS1), EC 6.3.5.4
   L-aspartate + ATP + L-glutamine + Water → AMP + L-asparagine + L-glutamate + proton + Diphosphate  (cytosol)
   Genes: ABTJ_RS19485
   Rhea 12231; KEGG R00578; MetaNetX MNXR96059

8. L-Asparagine Amidohydrolase / Cyanoamino Acid Metabolism / Nitrogen Metabolism Ec:3.5.1.1 Ec:3.5.1.38 (r0127)
   L-asparagine + Water → L-aspartate + Ammonium  (cytosol)
   Genes: 889738.3.2417_15.peg or 889738.3.3530_16.peg
   MetaNetX MNXR81754

9. L-aspartate 4-carboxy-lyase (L-alanine-forming) irreversible (ASP4DCi)
   L-aspartate + proton → L-alanine + Carbon dioxide  (cytosol)
   Genes: 889738.3.1524.peg

10. L-aspartase (ASPT), EC 4.3.1.1
   L-aspartate → Fumarate + Ammonium  (cytosol)
   Genes: ABTJ_RS09580
   Rhea 16604; KEGG R00490; MetaNetX MNXR96099

11. Aspartate Transaminase (ASPTA), EC 2.6.1.1
   2-Oxoglutarate + L-aspartate ⇌ L-glutamate + Oxaloacetate  (cytosol)
   Genes: 889738.3.1439.peg or 889738.3.1801.peg or 889738.3.21.peg or 889738.3.2453.peg or 889738.3.2468.peg or 889738.3.289.peg or 889738.3.355.peg
   Rhea 21827; KEGG R00355; MetaNetX MNXR96079